Methane metabolism in Helicobacter pylori J166
Subsystem of 102611.3 (emmamglass/Bacterial_Pathogens_GENRE_Database), a genome-scale metabolic model of Helicobacter pylori J166. It holds 5 reactions and 5 genes.
The model file names no subsystems; reactions are grouped by the subsystem or pathway that their identifiers have in BiGG, VMH, KEGG or MetaCyc, so a group may be only a fragment of its pathway.
Gene identifiers with a prefix, such as hpp:HPP12_0173, appear to be sequence matches in KEGG and can belong to other species.

1. Fructose-Bisphosphate Aldolase, Putative (rxn31335_c), EC 4.1.2.13
   Glycerone-phosphate + Glyceraldehyde3-phosphate <=> D-fructose-1,6-bisphosphate  (cytosol)
   Genes: hpp:HPP12_0173

2. Fructose-1,6-Bisphosphatase, Putative / D-Fructose-1,6-Bisphosphate 1-Phosphohydrolase, Putative / Fbpase, Putative (rxn31218_c), EC 3.1.3.11
   H2O + D-fructose-1,6-bisphosphate <=> Phosphate + D-fructose-6-phosphate  (cytosol)
   Genes: hpl:HPB8_1688

3. Formate dehydrogenase (NADP+) (rxn33750_c), EC 1.17.1.10, 1.2.1.43
   NADP + Formate => NADPH + CO2  (cytosol)
   Genes: geb:GM18_3695

4. 5,10-methylenetetrahydromethanopterin:glycine hydroxymethyltransferase (rxn15964_c), EC 2.1.2.-, 2.1.2.1
   H4MPT + L-Serine <=> 5,10-Methylenetetrahydromethanopterin + H2O + Glycine  (cytosol)
   Genes: hpg:HPG27_169

5. Hydrogen:Coenzyme F420 Oxidoreductase (rxn06299_c), EC 1.12.98.1
   Coenzyme F420 + H2 + H+ <=> Reduced coenzyme F420  (cytosol)
   Genes: mvo:Mvol_0588